One subsystem of Shewanella_amazonensis_SB2B_SEED_model (yw595/SEED), a genome-scale metabolic model of Shewanella amazonensis SB2B: 6 reactions and 3 genes.

1. adenosylcobyric acid:(R)-1-aminopropan-2-ol ligase (ADP-forming), EC 6.3.1.10
   ATP + 1-Aminopropan-2-ol + Adenosylcobyric acid ⇌ ADP + Phosphate + H+ + Adenosyl cobinamide  (cytosol)
   Genes: peg.891

2. Adenosyl cobinamide kinase, EC 2.7.1.156
   ATP + Adenosyl cobinamide ⇌ ADP + H+ + Adenosyl cobinamide phosphate  (cytosol)
   Genes: peg.797

3. adenosylcobyric acid:(R)-1-aminopropan-2-yl phosphate ligase, EC 6.3.1.10
   ATP + (R)-1-Aminopropan-2-yl phosphate + Adenosylcobyric acid ⇌ ADP + Phosphate + 2 H+ + Adenosyl cobinamide phosphate  (cytosol)
   Genes: peg.891

4. rxn04413, EC 2.7.1.156
   GTP + Adenosyl cobinamide ⇌ GDP + H+ + Adenosyl cobinamide phosphate  (cytosol)
   Genes: peg.797

5. ATP:cobinamide Cobeta-adenosyltransferase, EC 2.5.1.17
   ATP + Cobinamide ⇌ Triphosphate + Adenosyl cobinamide  (cytosol)
   Genes: peg.799

6. cob(I)alamin adenosyltransferase, EC 2.5.1.17
   ATP + Cbl ⇌ Calomide + Triphosphate  (cytosol)
   Genes: peg.799

Subsystem: Coenzyme B12 biosynthesis